Betalain biosynthesis in Mycobacterium tuberculosis KZN 605
Subsystem of Path2Models BMID000000142107, a genome-scale metabolic model of Mycobacterium tuberculosis KZN 605. It holds 1 reaction and 1 gene.
The model assigns no subsystems; reactions are grouped by the KEGG pathway of their KEGG reaction, so a group may be only a fragment of its pathway. Arrows are two-way because the pipeline did not curate directions.

- H(+) + S-adenosyl-L-homocysteine + 3-methoxytyramine <=> S-adenosyl-L-methionine + dopamine in the intracellular. S-Adenosyl-L-methionine:catechol O-methyltransferase (EC 2.1.1.6), encoded by TBXG_002275. KEGG R04301.